One subsystem of nies144 (asaldivar93/haematococcus_lacustris), a genome-scale metabolic model of an organism or community that the file does not name: 27 reactions and 18 genes.

1. 2-Phosphoglycolate transport via passive diffusion, glyoxysomal
   2-Phosphoglycolate [glyoxysome] <-> 2-Phosphoglycolate [cytoplasm]
   MetaNetX MNXR94823

2. 3-Phospho-D-glycerate transport, glycosome to cytosol
   3-Phospho-D-glycerate [glyoxysome] <-> 3-Phospho-D-glycerate [cytoplasm]
   MetaNetX MNXR94974

3. Acetyl-CoA:CoA antiporter, glyoxysomal
   Acetyl-CoA [cytoplasm] + CoA [glyoxysome] <-> Acetyl-CoA [glyoxysome] + CoA [cytoplasm]
   MetaNetX MNXR95224

4. citrate transport, glyoxysome
   Citrate [cytoplasm] <-> Citrate [glyoxysome]
   Rhea 33183; MetaNetX MNXR96756

5. CO2 peroxisomal transport
   CO2 [cytoplasm] <-> CO2 [glyoxysome]

6. CoA transport, glyxosyome
   CoA [cytoplasm] + H+ [cytoplasm] <-> CoA [glyoxysome] + H+ [glyoxysome]

7. fatty acyl-CoA peroxisomal transport via ABC system (4:0)
   ATP [cytoplasm] + Butanoyl-CoA [glyoxysome] + H2O [cytoplasm] -> ADP [cytoplasm] + Butanoyl-CoA [cytoplasm] + H+ [cytoplasm] + Phosphate [cytoplasm]
   Genes: GFH18731.1 or GFH26596.1 or GFH12907.1 or GFH15578.1 or GFH21402.1 or GFH24318.1 or GFH08660.1 or GFH22678.1 or GFH12382.1
   MetaNetX MNXR99123

8. formate transport out via proton symport, glyoxysomal
   Formate [glyoxysome] + H+ [glyoxysome] -> Formate [cytoplasm] + H+ [cytoplasm]
   Genes: GFH23166.1
   MetaNetX MNXR99621

9. glyoxylate transport, peroxisomal
   Glyoxylate [cytoplasm] <-> Glyoxylate [glyoxysome]
   Genes: GFH13985.1 or GFH08677.1

10. H2O transport, peroxisomal
   H2O [cytoplasm] <-> H2O [glyoxysome]
   Genes: GFH21904.1

11. NADH transport, glyoxysome
   H+ [cytoplasm] + NADH [cytoplasm] <-> H+ [glyoxysome] + NADH [glyoxysome]

12. nad transport, glycosomal
   NAD+ [glyoxysome] <-> NAD+ [cytoplasm]
   MetaNetX MNXR101900

13. Ammonium transporter, glyoxysomal
   Ammonium [cytoplasm] <-> Ammonium [glyoxysome]
   Genes: GFH19375.1

14. O2 transport glycosome
   O2 [cytoplasm] <-> O2 [glyoxysome]

15. phosphate peroxisomal transport via proton symport
   H+ [cytoplasm] + Phosphate [cytoplasm] <-> H+ [glyoxysome] + Phosphate [glyoxysome]
   Genes: GFH06739.1
   Rhea 32823; MetaNetX MNXR102871

16. 10-Formyltetrahydrofolate glyoxysomal transport via diffusion
   10-Formyltetrahydrofolate [cytoplasm] <-> 10-Formyltetrahydrofolate [glyoxysome]
   MetaNetX MNXR94672

17. Acetoacetate transport via diffusion, glyoxysome
   Acetoacetate [cytoplasm] <-> Acetoacetate [glyoxysome]
   Rhea 29751; MetaNetX MNXR95208

18. acetaldehyde transport via diffusion, glyoxysome
   Acetaldehyde [cytoplasm] <-> Acetaldehyde [glyoxysome]
   MetaNetX MNXR95212

19. Amino acid transporter (ala-L), glyoxysomal
   L-Alanine [cytoplasm] + H+ [cytoplasm] <-> L-Alanine [glyoxysome] + H+ [glyoxysome]
   Genes: GFH09906.1 or GFH16521.1 or GFH23972.1
   Rhea 29443; MetaNetX MNXR95704

20. ethanol transport via diffusion, glyoxysome
   Ethanol [cytoplasm] <-> Ethanol [glyoxysome]
   Rhea 35267; MetaNetX MNXR97980

21. FADH2 transport, glyoxysome
   FADH2 [cytoplasm] <-> FADH2 [glyoxysome]
   Genes: GFH15578.1 or GFH21402.1 or GFH24318.1 or GFH12907.1
   MetaNetX MNXR99212

22. FAD transport by facilitated diffusion, glyoxysome
   FAD [cytoplasm] <-> FAD [glyoxysome]
   MetaNetX MNXR99217

23. glycolate transport, glyoxysome
   Glycolate [cytoplasm] <-> Glycolate [glyoxysome]

24. Amino acid transporter (gly), glyoxysomal
   Glycine [cytoplasm] + H+ [cytoplasm] <-> Glycine [glyoxysome] + H+ [glyoxysome]
   Genes: GFH09906.1 or GFH16521.1 or GFH23972.1
   Rhea 28899; MetaNetX MNXR100368

25. hydrogen peroxide transport via diffusion, glyoxysome
   Hydrogen peroxide [cytoplasm] <-> Hydrogen peroxide [glyoxysome]

26. NADPH transport, glyoxysome
   NADPH [cytoplasm] <-> NADPH [glyoxysome]

27. NADP transport, glyoxysome
   NADP+ [cytoplasm] <-> NADP+ [glyoxysome]

Subsystem: G_Transport, glyoxysome